One subsystem of SGB_006 (petemeng/metagenomics-best-practices), a genome-scale metabolic model of an organism or community that the file does not name: 4 reactions and 5 genes.

1. L-Glutamate:ammonia ligase (ADP-forming), EC 6.3.1.2
   ATP + NH3 + L-Glutamate => Phosphate + H+ + ADP + L-Glutamine  (cytosol)
   Genes: SGB_006__k141_30533_6

2. L-Aspartate ammonia-lyase, EC 4.3.1.1
   L-Aspartate => NH3 + Fumarate  (cytosol)
   Genes: SGB_006__k141_49558_1 or SGB_006__k141_39659_13 or SGB_006__k141_4101_6 or SGB_006__k141_5049_6

3. glutamine synthetase, putative, EC 6.3.1.2
   ATP + NH3 + Undecaprenyl-diphospho-N-acetylmuramoyl-(N-acetylglucosamine)-L-alanyl-D-glutamyl-L-lysyl-D-alanyl-D-alanine => Phosphate + H+ + ADP + Undecaprenyl-diphospho-N-acetylmuramoyl-(N-acetylglucosamine)-L-alanyl-D-glutaminyl-L-lysyl-D-alanyl-D-alanine  (cytosol)
   Genes: SGB_006__k141_30533_6

4. glutamine synthetase, putative, EC 6.3.1.2
   ATP + NH3 + Undecaprenyl-diphospho-N-acetylmuramoyl--N-acetylglucosamine-L-ala-D-glu-meso-2-6-diaminopimeloyl-D-ala-D-ala => Phosphate + H+ + ADP + Undecaprenyl-diphospho-N-acetylmuramoyl-(N-acetylglucosamine)-L-alanyl-D-glutaminyl-meso-2,6-diaminopimeloyl-D-alanyl-D-alanine  (cytosol)
   Genes: SGB_006__k141_30533_6

Genes: SGB_006__k141_30533_6, SGB_006__k141_49558_1, SGB_006__k141_39659_13, SGB_006__k141_4101_6, SGB_006__k141_5049_6

Subsystem: L-aspartate degradation II (aerobic)